1196166.3 (emmamglass/PATHGENN): Fatty acid biosynthesis
Organism: Listeria monocytogenes serotype 1/2a str. 10-0813
40 reactions and 18 genes.
The model file names no subsystems; reactions are grouped by the subsystem or pathway that their identifiers have in BiGG, VMH, KEGG or MetaCyc, so a group may be only a fragment of its pathway.
Gene identifiers with a prefix, such as lmt:LMRG_02762, appear to be sequence matches in KEGG and can belong to other species.

- NADP + Myristoyl-ACP ⇌ (2E)-Tetradecenoyl-[acp] + NADPH + 2 H+ in the cytosol. C-acyltransferase(decarboxylating, oxoacyl- and enoyl-reducing and (EC 1.3.1.10, 2.3.1.85), encoded by lmt:LMRG_02762 or lmo:lmo0970.
- NAD + Myristoyl-ACP ⇌ NADH + 2 H+ + (2E)-Tetradecenoyl-[acp] in the cytosol. C-acyltransferase(decarboxylating, oxoacyl- and enoyl-reducing) (EC 1.3.1.9, 2.3.1.86), encoded by lmoc:LMOSLCC5850_0814 or lmo:lmo0970 or liv:LIV_0753.
- HMA ⇌ H2O + (2E)-Tetradecenoyl-[acp] in the cytosol. Fatty-Acid Synthase (EC 2.3.1.85, 2.3.1.86, 4.2.1.59), encoded by lmo:lmo2524.
- R-3-hydroxypalmitoyl-acyl-carrierprotein- + NADP + 2 H+ ⇌ NADPH + 3-oxohexadecanoyl-acp in the cytosol. (3R)-3-Hydroxypalmitoyl-[acyl-carrier-protein]:NADP+ oxidoreductase (EC 1.1.1.100, 2.3.1.85, 2.3.1.86), encoded by lmo:lmo1394 or spoa:EQM13_17665 or lmo:lmo1807 or lmo:lmo2815 or mhg:MHY_17600.
- Myristoyl-ACP + Malonyl-acyl-carrierprotein- ⇌ 3-oxohexadecanoyl-acp + CO2 + ACP in the cytosol. 3-oxoacyl-[acyl-carrier-protein] synthase (EC 2.3.1.179, 2.3.1.180, 2.3.1.41), encoded by lmt:LMRG_01631.
- Butyryl-ACP + Malonyl-acyl-carrierprotein- ⇌ 3-Oxohexanoyl-[acp] + ACP + CO2 in the cytosol. 3-oxo-hexanoyl-[acyl-carrier protein] synthase (EC 2.3.1.179, 2.3.1.180, 2.3.1.41), encoded by lmt:LMRG_01631.
- D-3-Hydroxyhexanoyl-[acp] + NADP ⇌ NADPH + 3-Oxohexanoyl-[acp] in the cytosol. 3-Hydroxyhexanoyl-[Acyl-Carrier Protein] Reductase (EC 1.1.1.100, 2.3.1.85, 2.3.1.86), encoded by lmo:lmo1394 or spoa:EQM13_17665 or lmo:lmo1807 or lmo:lmo2815 or mhg:MHY_17600.
- Octanoyl-ACP + Malonyl-acyl-carrierprotein- ⇌ 3-oxodecanoyl-acp + CO2 + ACP in the cytosol. 3-oxo-decanoyl-[acyl-carrier protein] synthase (EC 2.3.1.179, 2.3.1.180, 2.3.1.41), encoded by lmt:LMRG_01631.
- (R)-3-Hydroxydecanoyl-[acyl-carrier protein] + NADP ⇌ NADPH + H+ + 3-oxodecanoyl-acp in the cytosol. (3R)-3-Hydroxydecanoyl-[acyl-carrier-protein]:NADP+ oxidoreductase (EC 1.1.1.100, 2.3.1.85, 2.3.1.86), encoded by lmo:lmo1394 or spoa:EQM13_17665 or lmo:lmo1807 or lmo:lmo2815 or mhg:MHY_17600.
- Dodecanoyl-ACP + Malonyl-acyl-carrierprotein- ⇌ 3-oxotetradecanoyl-acp + CO2 + ACP in the cytosol. Beta-Ketoacyl-Acp Synthetase (EC 2.3.1.179, 2.3.1.180, 2.3.1.41), encoded by lmt:LMRG_01631.
- HMA + NADP ⇌ NADPH + 3-oxotetradecanoyl-acp in the cytosol. 3-Oxo-Meristoyl-[Acyl-Carrier Protein] Reductase (EC 1.1.1.100, 2.3.1.85, 2.3.1.86), encoded by lmo:lmo1394 or spoa:EQM13_17665 or lmo:lmo1807 or lmo:lmo2815 or mhg:MHY_17600.
- Hexanoyl-ACP + H+ + Malonyl-acyl-carrierprotein- ⇌ 3-oxooctanoyl-acp + CO2 + ACP in the cytosol. 3-oxo-octanoyl-[acyl-carrier protein] synthase (EC 2.3.1.179, 2.3.1.180, 2.3.1.41), encoded by lmt:LMRG_01631.
- (R)-3-Hydroxyoctanoyl-[acyl-carrier protein] + NADP ⇌ NADPH + H+ + 3-oxooctanoyl-acp in the cytosol. (3R)-3-Hydroxyoctanoyl-[acyl-carrier-protein]:NADP+ oxidoreductase (EC 1.1.1.100, 2.3.1.85, 2.3.1.86), encoded by lmo:lmo1394 or spoa:EQM13_17665 or lmo:lmo1807 or lmo:lmo2815 or mhg:MHY_17600.
- Acetyl-ACP + Malonyl-acyl-carrierprotein- ⇌ Acetoacetyl-ACP + CO2 + ACP in the cytosol. Acetoacetyl-[Acyl-Carrier Protein] Synthase (EC 2.3.1.179, 2.3.1.180, 2.3.1.41), encoded by lmt:LMRG_01631.
- (R)-3-Hydroxybutanoyl-[acyl-carrier protein] + NADP ⇌ NADPH + Acetoacetyl-ACP in the cytosol. (3R)-3-Hydroxybutanoyl-[acyl-carrier protein]:NADP+ oxidoreductase (EC 1.1.1.100, 2.3.1.85, 2.3.1.86), encoded by lmo:lmo1394 or spoa:EQM13_17665 or lmo:lmo1807 or lmo:lmo2815 or mhg:MHY_17600.
- Decanoyl-ACP + Malonyl-acyl-carrierprotein- ⇌ 3-oxododecanoyl-acp + CO2 + ACP in the cytosol. 3-oxo-dodecanoyl-[acyl-carrier protein] synthase (EC 2.3.1.179, 2.3.1.180, 2.3.1.41), encoded by lmt:LMRG_01631.
- D-3-Hydroxydodecanoyl-[acp] + NADP ⇌ NADPH + 3-oxododecanoyl-acp in the cytosol. 3-Oxo-Dodecanoyl-[Acyl-Carrier Protein] Reductase (EC 1.1.1.100, 2.3.1.85, 2.3.1.86), encoded by lmo:lmo1394 or spoa:EQM13_17665 or lmo:lmo1807 or lmo:lmo2815 or mhg:MHY_17600.
- hexadecanoyl-acp + H+ + Malonyl-acyl-carrierprotein- ⇌ 3-Oxostearoyl-[acp] + CO2 + ACP in the cytosol. 3-Oxoacyl-[Acyl-Carrier-Protein] Synthase Homolog (EC 2.3.1.-, 2.3.1.179, 2.3.1.41), encoded by lmt:LMRG_01631.
- H+ + Malonyl-CoA + ACP ⇌ CoA + Malonyl-acyl-carrierprotein- in the cytosol. FabD (EC 2.3.1.39, 2.3.1.85, 2.3.1.86), encoded by lmt:LMRG_00955.
- Acetyl-CoA + ACP → CoA + Acetyl-ACP in the cytosol. acetyl-CoA:[acyl-carrier-protein] S-acetyltransferase (EC 2.3.1.179, 2.3.1.180, 2.3.1.38), no gene assigned.
- ATP + Acetyl-CoA + H2CO3 → ADP + Phosphate + H+ + Malonyl-CoA in the cytosol. ACCOACr (EC 6.4.1.2), encoded by lmo:lmo1357 or lmt:LMRG_00806 or lmt:LMRG_01394 or lmt:LMRG_01395.
- (R)-3-Hydroxyoctanoyl-[acyl-carrier protein] ⇌ H2O + (2E)-Octenoyl-[acp] in the cytosol. Fatty-Acid Synthase (EC 2.3.1.85, 2.3.1.86, 4.2.1.58), encoded by lmo:lmo2524.
- (2E)-Octenoyl-[acp] + NADPH + H+ ⇌ NADP + Octanoyl-ACP in the cytosol. Enoyl-[Acyl-Carrier-Protein] Reductase (Nadph) (N-C8:0) (EC 1.3.1.10, 1.3.1.39, 2.3.1.85), encoded by lmt:LMRG_02762 or lmo:lmo0970.
- NAD + Octanoyl-ACP ⇌ NADH + H+ + (2E)-Octenoyl-[acp] in the cytosol. Trans Oct-2-Enoyl-[Acp] Reductase (EC 1.3.1.9, 2.3.1.86), encoded by lmoc:LMOSLCC5850_0814 or lmo:lmo0970 or liv:LIV_0753.
- D-3-Hydroxyhexanoyl-[acp] ⇌ H2O + (2E)-Hexenoyl-[acp] in the cytosol. Fatty-Acid Synthase (EC 2.3.1.85, 2.3.1.86, 4.2.1.58), encoded by lmo:lmo2524.
- (2E)-Hexenoyl-[acp] + NADPH + H+ ⇌ NADP + Hexanoyl-ACP in the cytosol. Enoyl-[Acyl-Carrier-Protein] Reductase (Nadph) (N-C6:0) (EC 1.3.1.10, 1.3.1.39, 2.3.1.85), encoded by lmt:LMRG_02762 or lmo:lmo0970.
- NAD + Hexanoyl-ACP ⇌ NADH + H+ + (2E)-Hexenoyl-[acp] in the cytosol. Trans Hex-2-Enoyl-[Acp]-Reductase (EC 1.3.1.9, 2.3.1.86), encoded by lmoc:LMOSLCC5850_0814 or lmo:lmo0970 or liv:LIV_0753.
- (R)-3-Hydroxydecanoyl-[acyl-carrier protein] ⇌ H2O + H+ + (2E)-Decenoyl-[acp] in the cytosol. Fatty-Acid Synthase (EC 2.3.1.85, 2.3.1.86, 4.2.1.58), encoded by lmo:lmo2524.
- (2E)-Decenoyl-[acp] + NADPH + 2 H+ ⇌ NADP + Decanoyl-ACP in the cytosol. Enoyl-[Acyl-Carrier-Protein] Reductase (Nadph) (N-C10:0) (EC 1.3.1.10, 2.3.1.85), encoded by lmt:LMRG_02762 or lmo:lmo0970.
- NAD + Decanoyl-ACP ⇌ NADH + 2 H+ + (2E)-Decenoyl-[acp] in the cytosol. 2enoyl-acp reductase (c10:0) (EC 1.3.1.9, 2.3.1.86), encoded by lmoc:LMOSLCC5850_0814 or lmo:lmo0970 or liv:LIV_0753.
- (R)-3-Hydroxybutanoyl-[acyl-carrier protein] ⇌ H2O + But-2-enoyl-[acyl-carrier protein] in the cytosol. Crotonoyl-[Acyl-Carrier-Protein] Hydratase (EC 4.2.1.58), encoded by lmo:lmo2524.
- But-2-enoyl-[acyl-carrier protein] + NADPH + 2 H+ ⇌ NADP + Butyryl-ACP in the cytosol. Enoyl-[Acyl-Carrier-Protein] Reductase (Nadph) (N-C4:0) (EC 1.3.1.10), encoded by lmt:LMRG_02762 or lmo:lmo0970.
- NAD + Butyryl-ACP ⇌ NADH + 2 H+ + But-2-enoyl-[acyl-carrier protein] in the cytosol. 2enoyl-acp reductase (c4:0) (EC 1.3.1.9, 2.3.1.86), encoded by lmoc:LMOSLCC5850_0814 or lmo:lmo0970 or liv:LIV_0753.
- D-3-Hydroxydodecanoyl-[acp] ⇌ H2O + (2E)-Dodecenoyl-[acp] in the cytosol. Fatty-Acid Synthase (EC 2.3.1.85, 2.3.1.86, 4.2.1.58), encoded by lmo:lmo2524.
- (2E)-Dodecenoyl-[acp] + NADPH + 2 H+ ⇌ NADP + Dodecanoyl-ACP in the cytosol. Enoyl-[Acyl-Carrier-Protein] Reductase (Nadph) (N-C12:0) (EC 1.3.1.10, 1.3.1.39, 2.3.1.85), encoded by lmt:LMRG_02762 or lmo:lmo0970.
- NAD + Dodecanoyl-ACP ⇌ NADH + 2 H+ + (2E)-Dodecenoyl-[acp] in the cytosol. Trans Dodec-2-Enoyl-[Acp] Reductase (EC 1.3.1.9, 2.3.1.86), encoded by lmoc:LMOSLCC5850_0814 or lmo:lmo0970 or liv:LIV_0753.
- 2 H+ + R-3-hydroxypalmitoyl-acyl-carrierprotein- ⇌ H2O + (2E)-Hexadecenoyl-[acp] in the cytosol. Fatty-Acid Synthase (EC 2.3.1.85, 2.3.1.86, 4.2.1.61), encoded by lmo:lmo2524.
- (2E)-Hexadecenoyl-[acp] + NADPH + H+ ⇌ NADP + hexadecanoyl-acp in the cytosol. Hexadecanoyl-[Acyl-Carrier Protein:Malonyl-Coa (EC 1.3.1.10, 2.3.1.85), encoded by lmt:LMRG_02762 or lmo:lmo0970.
- NAD + hexadecanoyl-acp ⇌ NADH + H+ + (2E)-Hexadecenoyl-[acp] in the cytosol. 2enoyl-acp reductase (c16:0) (EC 1.3.1.9, 2.3.1.86), encoded by lmoc:LMOSLCC5850_0814 or lmo:lmo0970 or liv:LIV_0753.
- ATP + CoA + Palmitate → PPi + AMP + H+ + Palmitoyl-CoA in the cytosol. Acyl-Coenzyme A Ligase (EC 6.2.1.3), encoded by bgm:CAL15_20670 or ipo:Ilyop_2170.